CL_bin_8_pep (JianfengLiu1/Biohydrogen_GEMs_iMeta): Fatty Acid Metabolism
Organism: an organism or community that the file does not name
3 reactions.
The model file names no subsystems; reactions are grouped by the subsystem or pathway that their identifiers have in BiGG, VMH, KEGG or MetaCyc, so a group may be only a fragment of its pathway.

- ATP + 7 CoA + 6 FAD + 6 H2O + 6 NAD+ + Tetradecanoate (n-C14:0) => 7 Acetyl-CoA + AMP + 6 FADH2 + 6 H+ + 6 NADH + Diphosphate in the cytosol. Fatty acid oxidation (tetradecanoate), no gene assigned.
- 3 H+ + Malonyl CoA + 2 NADPH + Tetradecanoate (n-C14:0) => CO2 + CoA + H2O + Hexadecanoate (n-C16:0) + 2 NADP+ in the cytosol. Fatty acid synthase  n C160 (EC 2.3.1.85), no gene assigned.
- 4 H+ + Hexadecanoate (n-C16:0) + Malonyl CoA + 3 NADPH + O2 => CO2 + CoA + 3 H2O + 3 NADP+ + Octadecenoate (n-C18:1) in the cytosol. Fatty acid synthase  n C181, no gene assigned.